Pathway: Monobactam biosynthesis - Rhodoferax sp. GW822-FHT02A01
KEGG pathway rhog00261
Organism: Rhodoferax sp. GW822-FHT02A01 (Prokaryotes > Bacteria > Betaproteobacteria > Rhodoferax)
The steps and any description are KEGG's general ones. This genome's genes are matched to them by orthology.
Only part of this genome's gene assignments is listed here.
Class: Metabolism > Biosynthesis of other secondary metabolites

Monobactams are beta-lactam antibiotics containing a monocyclic beta-lactam nucleus, which is structurally different from penicillin and cephalosporin core structures with another fused ring. This diagram shows biosynthesis of nocardicin A, a naturally occurring monobactam, via the pentapeptide formed by condensation of L-4-hydroxyphenylglycine (L-pHPG), L-arginine and L-serine. Other naturally occurring monobactams are also shown but the biosynthetic pathway is not yet fully characterized. Sulfazecin and other 3-aminomonobactamic acid derivatives are derived from serine or threonine, and tabtoxinine-beta-lactam is a phytotoxin. Aztreonam, a synthetic monobactam originally isolated as SQ 26,180 from Chromobacterium violaceum, is the first clinically used monobactam.

Reactions:
Sulfate => Adenylyl sulfate. ATP + Sulfate <=> Diphosphate + Adenylyl sulfate (R00529, EC 2.7.7.4). Catalysed by sulfate adenylyltransferase subunit 2: cysD (AAGF34_20605).
(2S,4S)-4-Hydroxy-2,3,4,5-tetrahydrodipicolinate => 2,3,4,5-Tetrahydrodipicolinate. 2,3,4,5-Tetrahydrodipicolinate + NAD+ + H2O <=> (2S,4S)-4-Hydroxy-2,3,4,5-tetrahydrodipicolinate + NADH + H+ (R04198, EC 1.17.1.8). Catalysed by 4-hydroxy-tetrahydrodipicolinate reductase: dapB (AAGF34_09630).
(2S,4S)-4-Hydroxy-2,3,4,5-tetrahydrodipicolinate => 2,3,4,5-Tetrahydrodipicolinate. 2,3,4,5-Tetrahydrodipicolinate + NADP+ + H2O <=> (2S,4S)-4-Hydroxy-2,3,4,5-tetrahydrodipicolinate + NADPH + H+ (R04199, EC 1.17.1.8). Catalysed by 4-hydroxy-tetrahydrodipicolinate reductase: dapB.
